Lipoic acid metabolism - Chlamydia trachomatis RC-J/953
KEGG pathway cthj00785
Organism: Chlamydia trachomatis RC-J/953 (Prokaryotes > Bacteria > Chlamydiota > Chlamydia)
Genes are placed on KEGG's reference pathway by orthology. The organism may not use every step.
Class: Metabolism > Metabolism of cofactors and vitamins

Pyruvate oxidation, pyruvate => acetyl-CoA (module M00307, complete in this genome):
1. Pyruvate + Thiamin diphosphate => 2-(alpha-Hydroxyethyl)thiamine diphosphate. Pyruvate + Thiamin diphosphate <=> 2-(alpha-Hydroxyethyl)thiamine diphosphate + CO2 (R00014, EC 1.2.4.1). Catalysed by pyruvate dehydrogenase E1 component subunit alpha: CTRC953_01260; pyruvate dehydrogenase E1 component subunit beta: CTRC953_01265.
2. 2-(alpha-Hydroxyethyl)thiamine diphosphate + Enzyme N6-(lipoyl)lysine <=> [Dihydrolipoyllysine-residue acetyltransferase] S-acetyldihydrolipoyllysine + Thiamin diphosphate (R03270, EC 1.2.4.1). Catalysed by pyruvate dehydrogenase E1 component subunit alpha: CTRC953_01260; pyruvate dehydrogenase E1 component subunit beta: CTRC953_01265.
3. [Dihydrolipoyllysine-residue acetyltransferase] S-acetyldihydrolipoyllysine => Acetyl-CoA + Enzyme N6-(dihydrolipoyl)lysine. Acetyl-CoA + Enzyme N6-(dihydrolipoyl)lysine <=> CoA + [Dihydrolipoyllysine-residue acetyltransferase] S-acetyldihydrolipoyllysine (R02569, EC 2.3.1.12). Catalysed by pyruvate dehydrogenase E2 component (dihydrolipoyllysine-residue acetyltransferase): CTRC953_01270.
Alternative to steps 1-3: Pyruvate => Acetyl-CoA. Pyruvate + CoA + NAD+ <=> Acetyl-CoA + CO2 + NADH + H+ (R00209, EC 1.2.1.104). Catalysed by pyruvate dehydrogenase E1 component subunit alpha: CTRC953_01260; pyruvate dehydrogenase E1 component subunit beta: CTRC953_01265; dihydrolipoyl dehydrogenase: CTRC953_02930; pyruvate dehydrogenase E2 component (dihydrolipoyllysine-residue acetyltransferase): CTRC953_01270.
4. Enzyme N6-(dihydrolipoyl)lysine <=> Enzyme N6-(lipoyl)lysine. Enzyme N6-(dihydrolipoyl)lysine + NAD+ <=> Enzyme N6-(lipoyl)lysine + NADH + H+ (R07618, EC 1.8.1.4). Catalysed by dihydrolipoyl dehydrogenase: CTRC953_02930.

Lipoic acid biosynthesis, plants and bacteria, octanoyl-ACP => dihydrolipoyl-E2/H (module M00881, partly present):
1. Octanoyl-[acp] => [Lipoyl-carrier protein E2]-N6-octanoyl-L-lysine. Reaction R12427. No gene is listed for this step.
2. [Lipoyl-carrier protein E2]-N6-octanoyl-L-lysine => Enzyme N6-(dihydrolipoyl)lysine. [Lipoyl-carrier protein E2]-N6-octanoyl-L-lysine + [Fe-S] cluster scaffold protein carrying a [4Fe-4S]2+ cluster + 2 S-Adenosyl-L-methionine + 2 Reduced [2Fe-2S] ferredoxin + 8 H+ <=> Enzyme N6-(dihydrolipoyl)lysine + [Fe-S] cluster scaffold protein + 2 Hydrogen sulfide + 4 Fe2+ + 2 L-Methionine + 2 5'-Deoxyadenosine + 2 Oxidized [2Fe-2S] ferredoxin (R12423, EC 2.8.1.8). Catalysed by lipoyl synthase: CTRC953_02935.
3. From the substrate of step 1: Octanoyl-[acp] => [Glycine cleavage system H]-N6-octanoyl-L-lysine. Reaction R12428. No gene is listed for this step.
4. [Glycine cleavage system H]-N6-octanoyl-L-lysine => Dihydrolipoylprotein. [Glycine cleavage system H]-N6-octanoyl-L-lysine + [Fe-S] cluster scaffold protein carrying a [4Fe-4S]2+ cluster + 2 S-Adenosyl-L-methionine + 2 Reduced [2Fe-2S] ferredoxin + 8 H+ <=> Dihydrolipoylprotein + [Fe-S] cluster scaffold protein + 2 Hydrogen sulfide + 4 Fe2+ + 2 L-Methionine + 2 5'-Deoxyadenosine + 2 Oxidized [2Fe-2S] ferredoxin (R12424, EC 2.8.1.8). Catalysed by lipoyl synthase: CTRC953_02935.

Further reactions:
Dihydrolipoylprotein <=> Lipoylprotein. Dihydrolipoylprotein + NAD+ <=> Lipoylprotein + NADH + H+ (R03815, EC 1.8.1.4). Catalysed by dihydrolipoyl dehydrogenase: CTRC953_02930.
2-Oxoglutarate + Thiamin diphosphate => 3-Carboxy-1-hydroxypropyl-ThPP. 2-Oxoglutarate + Thiamin diphosphate <=> 3-Carboxy-1-hydroxypropyl-ThPP + CO2 (R00621, EC 1.2.4.2). Catalysed by 2-oxoglutarate dehydrogenase E1 component: sucA (CTRC953_00290).
3-Carboxy-1-hydroxypropyl-ThPP + Enzyme N6-(lipoyl)lysine <=> [Dihydrolipoyllysine-residue succinyltransferase] S-succinyldihydrolipoyllysine + Thiamin diphosphate (R03316, EC 1.2.4.2). Catalysed by 2-oxoglutarate dehydrogenase E1 component: sucA.
Links Thiamin diphosphate + 3-Methyl-2-oxobutanoic acid and 2-Methyl-1-hydroxypropyl-ThPP. 3-Methyl-2-oxobutanoic acid + Thiamin diphosphate <=> 2-Methyl-1-hydroxypropyl-ThPP + CO2 (R07599, EC 1.2.4.4). Catalysed by 2-oxoisovalerate dehydrogenase E1 component: CTRC953_01755.
Links 2-Methyl-1-hydroxypropyl-ThPP + Enzyme N6-(lipoyl)lysine and Thiamin diphosphate + [Dihydrolipoyllysine-residue (2-methylpropanoyl)transferase] S-(2-methylpropanoyl)dihydrolipoyllysine. 2-Methyl-1-hydroxypropyl-ThPP + Enzyme N6-(lipoyl)lysine <=> [Dihydrolipoyllysine-residue (2-methylpropanoyl)transferase] S-(2-methylpropanoyl)dihydrolipoyllysine + Thiamin diphosphate (R07600, EC 1.2.4.4). Catalysed by 2-oxoisovalerate dehydrogenase E1 component: CTRC953_01755.
Links Thiamin diphosphate + 4-Methyl-2-oxopentanoate and 3-Methyl-1-hydroxybutyl-ThPP. 4-Methyl-2-oxopentanoate + Thiamin diphosphate <=> 3-Methyl-1-hydroxybutyl-ThPP + CO2 (R07601, EC 1.2.4.4). Catalysed by 2-oxoisovalerate dehydrogenase E1 component: CTRC953_01755.
Links 3-Methyl-1-hydroxybutyl-ThPP + Enzyme N6-(lipoyl)lysine and Thiamin diphosphate + [Dihydrolipoyllysine-residue (2-methylpropanoyl)transferase] S-(3-methylbutanoyl)dihydrolipoyllysine. 3-Methyl-1-hydroxybutyl-ThPP + Enzyme N6-(lipoyl)lysine <=> [Dihydrolipoyllysine-residue (2-methylpropanoyl)transferase] S-(3-methylbutanoyl)dihydrolipoyllysine + Thiamin diphosphate (R07602, EC 1.2.4.4). Catalysed by 2-oxoisovalerate dehydrogenase E1 component: CTRC953_01755.
Links Thiamin diphosphate + (S)-3-Methyl-2-oxopentanoic acid and 2-Methyl-1-hydroxybutyl-ThPP. (S)-3-Methyl-2-oxopentanoic acid + Thiamin diphosphate <=> 2-Methyl-1-hydroxybutyl-ThPP + CO2 (R07603, EC 1.2.4.4). Catalysed by 2-oxoisovalerate dehydrogenase E1 component: CTRC953_01755.
Links 2-Methyl-1-hydroxybutyl-ThPP + Enzyme N6-(lipoyl)lysine and Thiamin diphosphate + [Dihydrolipoyllysine-residue (2-methylpropanoyl)transferase] S-(2-methylbutanoyl)dihydrolipoyllysine. 2-Methyl-1-hydroxybutyl-ThPP + Enzyme N6-(lipoyl)lysine <=> [Dihydrolipoyllysine-residue (2-methylpropanoyl)transferase] S-(2-methylbutanoyl)dihydrolipoyllysine + Thiamin diphosphate (R07604, EC 1.2.4.4). Catalysed by 2-oxoisovalerate dehydrogenase E1 component: CTRC953_01755.
[Dihydrolipoyllysine-residue succinyltransferase] S-glutaryldihydrolipoyllysine => Enzyme N6-(dihydrolipoyl)lysine + Glutaryl-CoA. Glutaryl-CoA + Enzyme N6-(dihydrolipoyl)lysine <=> CoA + [Dihydrolipoyllysine-residue succinyltransferase] S-glutaryldihydrolipoyllysine (R02571, EC 2.3.1.61). Catalysed by 2-oxoglutarate dehydrogenase E2 component (dihydrolipoamide succinyltransferase): CTRC953_00295, CTRC953_02075.
[Dihydrolipoyllysine-residue succinyltransferase] S-succinyldihydrolipoyllysine => Succinyl-CoA + Enzyme N6-(dihydrolipoyl)lysine. Succinyl-CoA + Enzyme N6-(dihydrolipoyl)lysine <=> CoA + [Dihydrolipoyllysine-residue succinyltransferase] S-succinyldihydrolipoyllysine (R02570, EC 2.3.1.61). Catalysed by 2-oxoglutarate dehydrogenase E2 component (dihydrolipoamide succinyltransferase): CTRC953_00295, CTRC953_02075.
(R)-Lipoate => Lipoyl-AMP. ATP + (R)-Lipoate <=> Diphosphate + Lipoyl-AMP (R07770, EC 6.3.1.20). Catalysed by lipoate---protein ligase: CTRC953_01460, CTRC953_02630.
Octanoic acid => [Lipoyl-carrier protein E2]-N6-octanoyl-L-lysine. ATP + Octanoic acid + Lipoyl-carrier protein E2 <=> [Lipoyl-carrier protein E2]-N6-octanoyl-L-lysine + AMP + Diphosphate (R12429, EC 6.3.1.20). Catalysed by lipoate---protein ligase: CTRC953_01460, CTRC953_02630.
(R)-Lipoate => Lipoylprotein. ATP + (R)-Lipoate + Glycine cleavage system H <=> Lipoylprotein + AMP + Diphosphate (R12433, EC 6.3.1.20). Catalysed by lipoate---protein ligase: CTRC953_01460, CTRC953_02630.
Dihydrolipoate => Dihydrolipoyl-AMP. ATP + Dihydrolipoate <=> Dihydrolipoyl-AMP + Diphosphate (R12434). Catalysed by lipoate---protein ligase: CTRC953_01460, CTRC953_02630.
(R)-Lipoate => Enzyme N6-(lipoyl)lysine. ATP + (R)-Lipoate + Lipoyl-carrier protein E2 <=> Enzyme N6-(lipoyl)lysine + AMP + Diphosphate (R12449, EC 6.3.1.20). Catalysed by lipoate---protein ligase: CTRC953_01460, CTRC953_02630.

Other genes on the map:
CTRC953_01445: glycine cleavage system protein H [K02437]

Modules complete in this genome:
Pyruvate oxidation, pyruvate => acetyl-CoA (M00307)
